Thiamine metabolism in Arthrobacter sp. Leaf145
Subsystem of Arthrobacter_sp__Leaf145_SEED_model (roschlec/phdproject), a genome-scale metabolic model of Arthrobacter sp. Leaf145. It holds 8 reactions and 9 genes.
The model file names no subsystems; reactions are grouped by the subsystem or pathway that their identifiers have in BiGG, VMH, KEGG or MetaCyc, so a group may be only a fragment of its pathway.

1. glycine oxidase (rxn07295_c0), EC 1.4.3.19
   Glycine → 3 H+ + Iminoglycine  (cytosol_0)
   Genes: fig|1736274.4.peg.585

2. Thiamin hydrolase (rxn01537_c0), EC 3.5.99.2
   H2O + Thiamin → H+ + Toxopyrimidine + 4-Methyl-5--2-hydroxyethyl-thiazole  (cytosol_0)
   Genes: fig|1736274.4.peg.1767 or (fig|1736274.4.peg.1202 or fig|1736274.4.peg.795)

3. ATP:4-amino-5-hydroxymethyl-2-methylpyrimidine 5-phosphotransferase (rxn02484_c0), EC 2.7.1.49
   ATP + Toxopyrimidine ⇌ ADP + H+ + 4-Amino-5-phosphomethyl-2-methylpyrimidine  (cytosol_0)
   Genes: fig|1736274.4.peg.3124 or fig|1736274.4.peg.3592

4. ATP:4-amino-2-methyl-5-phosphomethylpyrimidine phosphotransferase (rxn03108_c0), EC 2.7.4.7
   ATP + H+ + 4-Amino-5-phosphomethyl-2-methylpyrimidine ⇌ ADP + 4-Amino-2-methyl-5-diphosphomethylpyrimidine  (cytosol_0)
   Genes: fig|1736274.4.peg.3592 or fig|1736274.4.peg.3124

5. 2 methyl 4 amino 5 hydroxymethylpyrimidine diphosphate 4 methyl 5 2 phosphoethyl thiazole 2 methyl 4 aminopyridine 5 methenyltransferase (rxn02305_c0), EC 2.5.1.3
   4-Methyl-5--2-phosphoethyl-thiazole + 4-Amino-2-methyl-5-diphosphomethylpyrimidine ⇌ PPi + Thiamine phosphate  (cytosol_0)
   Genes: fig|1736274.4.peg.584

6. ATP:thiamin-phosphate phosphotransferase (rxn00438_c0), EC 2.7.4.16
   ATP + H+ + Thiamine phosphate ⇌ ADP + TPP  (cytosol_0)
   Genes: fig|1736274.4.peg.891

7. 1-Deoxy-D-xylulose-5-phosphate pyruvate-lyase (carboxylating) (rxn03909_c0), EC 2.2.1.7
   Pyruvate + H+ + Glyceraldehyde3-phosphate → CO2 + 1-deoxy-D-xylulose5-phosphate  (cytosol_0)
   Genes: fig|1736274.4.peg.4025

8. ATP:thiamine phosphotransferase (rxn01538_c0), EC 2.7.1.89
   ATP + Thiamin → ADP + Thiamine phosphate + H+  (cytosol_0)
   Genes: unknown gene

Genes: fig|1736274.4.peg.584, fig|1736274.4.peg.3124, fig|1736274.4.peg.3592, fig|1736274.4.peg.585, fig|1736274.4.peg.1767, fig|1736274.4.peg.1202, fig|1736274.4.peg.795, fig|1736274.4.peg.4025, fig|1736274.4.peg.891